A KEGG organism pathway
Organism: Streptomyces sp. PBH53 (Prokaryotes > Bacteria > Actinomycetota > Streptomyces) (part 2 of 2)
Genes are placed on KEGG's reference pathway by orthology. The organism may not use every step.

Reaction sequence 14
(9) Protoporphyrinogen IX => Protoporphyrin. Protoporphyrinogen IX + 3 Oxygen <=> Protoporphyrin + 3 Hydrogen peroxide (R03222, EC 1.3.3.4). Catalysed by protoporphyrinogen/coproporphyrinogen III oxidase: QR97_22490.
(10) Protoporphyrin => Heme. Protoporphyrin + Fe2+ <=> Heme + 2 H+ (R00310, EC 4.98.1.1). Catalysed by protoporphyrin/coproporphyrin ferrochelatase: QR97_23670.

Reaction sequence 15 (genes listed for only part of it)
(1) GTP => 2,5-Diamino-6-(5-phospho-D-ribosylamino)pyrimidin-4(3H)-one. GTP + 4 H2O <=> Formate + 2,5-Diamino-6-(5-phospho-D-ribosylamino)pyrimidin-4(3H)-one + 2 Orthophosphate (R00425, EC 3.5.4.25). Catalysed by GTP cyclohydrolase II: QR97_13735, QR97_14095; 3,4-dihydroxy 2-butanone 4-phosphate synthase / GTP cyclohydrolase II: QR97_29925.
(2) 2,5-Diamino-6-(5-phospho-D-ribosylamino)pyrimidin-4(3H)-one => 5-Amino-6-(5'-phosphoribosylamino)uracil. Reaction R03459. No gene is listed for this step.
(3) 5-Amino-6-(5'-phosphoribosylamino)uracil => 5-Amino-6-(5'-phospho-D-ribitylamino)uracil. Reaction R03458. No gene is listed for this step.
(4) 5-Amino-6-(5'-phospho-D-ribitylamino)uracil => 5-Amino-6-(1-D-ribitylamino)uracil. Reaction R07280. No gene is listed for this step.
(5) New starting compound: D-Ribulose 5-phosphate => L-3,4-Dihydroxybutan-2-one 4-phosphate. D-Ribulose 5-phosphate <=> L-3,4-Dihydroxybutan-2-one 4-phosphate + Formate (R07281, EC 4.1.99.12). Catalysed by 3,4-dihydroxy 2-butanone 4-phosphate synthase / GTP cyclohydrolase II: QR97_29925.
(6) 5-Amino-6-(1-D-ribitylamino)uracil + L-3,4-Dihydroxybutan-2-one 4-phosphate => 6,7-Dimethyl-8-(D-ribityl)lumazine. 5-Amino-6-(1-D-ribitylamino)uracil + L-3,4-Dihydroxybutan-2-one 4-phosphate <=> 6,7-Dimethyl-8-(D-ribityl)lumazine + 2 H2O + Orthophosphate (R04457, EC 2.5.1.78). Catalysed by 6,7-dimethyl-8-ribityllumazine synthase: QR97_29930.
(7) 6,7-Dimethyl-8-(D-ribityl)lumazine => Riboflavin. 2 6,7-Dimethyl-8-(D-ribityl)lumazine <=> Riboflavin + 5-Amino-6-(1-D-ribitylamino)uracil (R00066, EC 2.5.1.9). Catalysed by riboflavin synthase: QR97_29915.
(8) Riboflavin => FMN. ATP + Riboflavin <=> ADP + FMN (R00549, EC 2.7.1.26). Catalysed by riboflavin kinase / FMN adenylyltransferase: QR97_00150.
(9) FMN => FAD. ATP + FMN <=> Diphosphate + FAD (R00161, EC 2.7.7.2). Catalysed by riboflavin kinase / FMN adenylyltransferase: QR97_00150.

Reaction sequence 16
(1) L-Glutamine => Carbamoyl phosphate. 2 ATP + L-Glutamine + HCO3- + H2O <=> 2 ADP + Orthophosphate + L-Glutamate + Carbamoyl phosphate (R00575, EC 6.3.5.5). Catalysed by carbamoyl-phosphate synthase large subunit: carB (QR97_19430); carbamoyl-phosphate synthase small subunit: QR97_19435, QR97_21535.
(2) Carbamoyl phosphate => N-Carbamoyl-L-aspartate. Carbamoyl phosphate + L-Aspartate <=> Orthophosphate + N-Carbamoyl-L-aspartate (R01397, EC 2.1.3.2). Catalysed by aspartate carbamoyltransferase catalytic subunit: QR97_33260.
(3) N-Carbamoyl-L-aspartate => (S)-Dihydroorotate. (S)-Dihydroorotate + H2O <=> N-Carbamoyl-L-aspartate (R01993, EC 3.5.2.3). Catalysed by dihydroorotase: QR97_33265.
(4) (S)-Dihydroorotate => Orotate. (S)-Dihydroorotate + Quinone <=> Orotate + Hydroquinone (R01868, EC 1.3.5.2). Catalysed by dihydroorotate dehydrogenase: QR97_29780.
(5) Orotate + 5-Phospho-alpha-D-ribose 1-diphosphate => Orotidine 5'-phosphate. Orotidine 5'-phosphate + Diphosphate <=> Orotate + 5-Phospho-alpha-D-ribose 1-diphosphate (R01870, EC 2.4.2.10). Catalysed by orotate phosphoribosyltransferase: QR97_11695.
(6) Orotidine 5'-phosphate => UMP. Orotidine 5'-phosphate <=> UMP + CO2 (R00965, EC 4.1.1.23). Catalysed by orotidine-5'-phosphate decarboxylase: QR97_29785.

Reaction sequence 17 (genes listed for only part of it)
(1) Sulfur-carrier protein => Adenylyl-[sulfur-carrier protein]. Reaction R07459. No gene is listed for this step.
(2) Adenylyl-[sulfur-carrier protein] => Thiocarboxy-[sulfur-carrier protein]. Reaction R07461. No gene is listed for this step.
(3) New starting compound: Glycine => Iminoglycine. Glycine + Oxygen <=> Iminoglycine + Hydrogen peroxide (R07463, EC 1.4.3.19). Catalysed by glycine oxidase: QR97_27870.
(4) 1-Deoxy-D-xylulose 5-phosphate + Iminoglycine + Thiocarboxy-[sulfur-carrier protein] => 2-[(2R,5Z)-2-Carboxy-4-methylthiazol-5(2H)-ylidene]ethyl phosphate. 1-Deoxy-D-xylulose 5-phosphate + Iminoglycine + Thiocarboxy-[sulfur-carrier protein] <=> 2-[(2R,5Z)-2-Carboxy-4-methylthiazol-5(2H)-ylidene]ethyl phosphate + Sulfur-carrier protein + 2 H2O (R10247, EC 2.8.1.10). Catalysed by thiazole synthase: QR97_27880.
(5) 2-[(2R,5Z)-2-Carboxy-4-methylthiazol-5(2H)-ylidene]ethyl phosphate => 2-(2-Carboxy-4-methylthiazol-5-yl)ethyl phosphate. Reaction R09977. No gene is listed for this step.
(6) New starting compound: Aminoimidazole ribotide => 4-Amino-2-methyl-5-(phosphooxymethyl)pyrimidine. Aminoimidazole ribotide + S-Adenosyl-L-methionine <=> 4-Amino-2-methyl-5-(phosphooxymethyl)pyrimidine + 5'-Deoxyadenosine + L-Methionine + Formate + CO (R03472, EC 4.1.99.17). Catalysed by phosphomethylpyrimidine synthase: QR97_04025.
(7) 4-Amino-2-methyl-5-(phosphooxymethyl)pyrimidine => 4-Amino-5-hydroxymethyl-2-methylpyrimidine diphosphate. ATP + 4-Amino-2-methyl-5-(phosphooxymethyl)pyrimidine <=> ADP + 4-Amino-5-hydroxymethyl-2-methylpyrimidine diphosphate (R04509, EC 2.7.4.7). Catalysed by hydroxymethylpyrimidine/phosphomethylpyrimidine kinase: QR97_09435.
(8) 4-Amino-5-hydroxymethyl-2-methylpyrimidine diphosphate + 2-(2-Carboxy-4-methylthiazol-5-yl)ethyl phosphate => Thiamin monophosphate. 4-Amino-5-hydroxymethyl-2-methylpyrimidine diphosphate + 2-(2-Carboxy-4-methylthiazol-5-yl)ethyl phosphate <=> Thiamin monophosphate + Diphosphate + CO2 (R10712, EC 2.5.1.3). Catalysed by thiamine-phosphate pyrophosphorylase: QR97_27850.
(9) Thiamin monophosphate => Thiamin diphosphate. ATP + Thiamin monophosphate <=> ADP + Thiamin diphosphate (R00617, EC 2.7.4.16). Catalysed by thiamine-monophosphate kinase: QR97_09430.

Reaction sequence 18 (genes listed for only part of it)
(1) L-Tryptophan => L-Formylkynurenine. L-Tryptophan + Oxygen <=> L-Formylkynurenine (R00678, EC 1.13.11.11). Catalysed by tryptophan 2,3-dioxygenase: QR97_11715.
(2) L-Formylkynurenine => L-Kynurenine. Reaction R01959. No gene is listed for this step.
(3) L-Kynurenine => 3-Hydroxy-L-kynurenine. Reaction R01960. No gene is listed for this step.
(4) 3-Hydroxy-L-kynurenine => 3-Hydroxyanthranilate. 3-Hydroxy-L-kynurenine + H2O <=> 3-Hydroxyanthranilate + L-Alanine (R02668, EC 3.7.1.3). Catalysed by kynureninase: QR97_11720.
(5) 3-Hydroxyanthranilate => 2-Amino-3-carboxymuconate semialdehyde. Reaction R02665. No gene is listed for this step.
(6) 2-Amino-3-carboxymuconate semialdehyde => Quinolinate. Quinolinate + H2O <=> 2-Amino-3-carboxymuconate semialdehyde (R04293). Non-enzymatic.
(7) Quinolinate => Nicotinate D-ribonucleotide. Reaction R03348 (QR97_07370), as in step 3 of reaction sequence 6.
(8) Nicotinate D-ribonucleotide => Deamino-NAD+. Reaction R03005 (QR97_12720), as in step 4 of reaction sequence 6.
(9) Deamino-NAD+ => NAD+. Reaction R00257 (nadE), as in step 5 of reaction sequence 6.

Reaction sequence 19 (genes listed for only part of it)
(1) GTP => (8S)-3',8-Cyclo-7,8-dihydroguanosine 5'-triphosphate. GTP + S-Adenosyl-L-methionine + Reduced acceptor <=> (8S)-3',8-Cyclo-7,8-dihydroguanosine 5'-triphosphate + 5'-Deoxyadenosine + L-Methionine + Acceptor (R09394, EC 4.1.99.22). Catalysed by GTP 3',8-cyclase: QR97_19000, QR97_19010, QR97_29350.
(2) (8S)-3',8-Cyclo-7,8-dihydroguanosine 5'-triphosphate => Precursor Z. (8S)-3',8-Cyclo-7,8-dihydroguanosine 5'-triphosphate + H2O <=> Precursor Z + Diphosphate (R11372, EC 4.6.1.17). Catalysed by cyclic pyranopterin monophosphate synthase: QR97_24355.
(3) Precursor Z => Molybdopterin. Precursor Z + 2 Thiocarboxy-[sulfur-carrier protein] <=> Molybdopterin + 2 Sulfur-carrier protein (R09395, EC 2.8.1.12). Catalysed by molybdopterin synthase catalytic subunit: QR97_16250.
(4) Molybdopterin => Adenylated molybdopterin. Reaction R09726. No gene is listed for this step.
(5) Adenylated molybdopterin => Molybdoenzyme molybdenum cofactor. Adenylated molybdopterin + Molybdate <=> Molybdoenzyme molybdenum cofactor + AMP + H2O (R09735, EC 2.10.1.1). Catalysed by molybdopterin molybdotransferase: QR97_10800, QR97_24360.

Reaction sequence 20 (genes listed for only part of it)
(1) Tetrahydrofolate => 5,10-Methylenetetrahydrofolate. 5,10-Methylenetetrahydrofolate + Glycine + H2O <=> Tetrahydrofolate + L-Serine (R00945, EC 2.1.2.1). Catalysed by glycine hydroxymethyltransferase: QR97_08255, QR97_08865, QR97_14255.
(2) 5,10-Methylenetetrahydrofolate <=> 5,10-Methenyltetrahydrofolate. 5,10-Methylenetetrahydrofolate + NADP+ <=> 5,10-Methenyltetrahydrofolate + NADPH (R01220, EC 1.5.1.5). Catalysed by methylenetetrahydrofolate dehydrogenase (NADP+) / methenyltetrahydrofolate cyclohydrolase: QR97_24850, QR97_33420.
(3) 5,10-Methenyltetrahydrofolate <=> 10-Formyltetrahydrofolate. 5,10-Methenyltetrahydrofolate + H2O <=> 10-Formyltetrahydrofolate + H+ (R01655, EC 3.5.4.9). Catalysed by methylenetetrahydrofolate dehydrogenase (NADP+) / methenyltetrahydrofolate cyclohydrolase: QR97_24850, QR97_33420.
(4) 10-Formyltetrahydrofolate => Tetrahydrofolate. Reaction R00943. No gene is listed for this step.

Further reactions
Malonyl-[acp] methyl ester => 3-Ketoglutaryl-[acp] methyl ester. Malonyl-[acp] methyl ester + Malonyl-[acyl-carrier protein] <=> 3-Ketoglutaryl-[acp] methyl ester + CO2 + Acyl-carrier protein (R10115, EC 2.3.1.179). Catalysed by 3-oxoacyl-[acyl-carrier-protein] synthase II: QR97_05185.
3-Ketoglutaryl-[acp] methyl ester => 3-Hydroxyglutaryl-[acp] methyl ester. 3-Ketoglutaryl-[acp] methyl ester + NADPH + H+ <=> 3-Hydroxyglutaryl-[acp] methyl ester + NADP+ (R10116, EC 1.1.1.100). Catalysed by 3-oxoacyl-[acyl-carrier protein] reductase: QR97_00740, fabG (QR97_06595), QR97_19320, QR97_19940, QR97_20425, QR97_28055, QR97_29315, QR97_29400, QR97_30635, QR97_38120.
Glutaryl-[acp] methyl ester => 3-Ketopimeloyl-[acp] methyl ester. Glutaryl-[acp] methyl ester + Malonyl-[acyl-carrier protein] <=> 3-Ketopimeloyl-[acp] methyl ester + CO2 + Acyl-carrier protein (R10119, EC 2.3.1.179). Catalysed by 3-oxoacyl-[acyl-carrier-protein] synthase II: QR97_05185.
3-Ketopimeloyl-[acp] methyl ester => 3-Hydroxypimeloyl-[acp] methyl ester. 3-Ketopimeloyl-[acp] methyl ester + NADPH + H+ <=> 3-Hydroxypimeloyl-[acp] methyl ester + NADP+ (R10120, EC 1.1.1.100). Catalysed by 3-oxoacyl-[acyl-carrier protein] reductase: QR97_00740, fabG, QR97_19320, QR97_19940, QR97_20425, QR97_28055, QR97_29315, QR97_29400, QR97_30635, QR97_38120.
Demethylmenaquinol => Menaquinol. Demethylmenaquinol + S-Adenosyl-L-methionine <=> Menaquinol + S-Adenosyl-L-homocysteine (R09736, EC 2.1.1.163). Catalysed by demethylmenaquinone methyltransferase / 2-methoxy-6-polyprenyl-1,4-benzoquinol methylase: QR97_06495.
4-Hydroxybenzoate + all-trans-Polyprenyl diphosphate => 4-Hydroxy-3-polyprenylbenzoate. all-trans-Polyprenyl diphosphate + 4-Hydroxybenzoate <=> 4-Hydroxy-3-polyprenylbenzoate + Diphosphate (R05000, EC 2.5.1.39). Catalysed by 4-hydroxybenzoate polyprenyltransferase: ubiA (QR97_17545).
4-Hydroxy-3-polyprenylbenzoate => 2-Polyprenylphenol. 2-Polyprenylphenol + CO2 <=> 4-Hydroxy-3-polyprenylbenzoate (R04985, EC 4.1.1.98). Catalysed by 4-hydroxy-3-polyprenylbenzoate decarboxylase: QR97_17550; flavin prenyltransferase: QR97_17540.
2-Methoxy-6-all-trans-polyprenyl-1,4-benzoquinol => 5-Methoxy-2-methyl-3-(all-trans-polyprenyl)benzene-1,4-diol. S-Adenosyl-L-methionine + 2-Methoxy-6-all-trans-polyprenyl-1,4-benzoquinol <=> S-Adenosyl-L-homocysteine + 5-Methoxy-2-methyl-3-(all-trans-polyprenyl)benzene-1,4-diol (R09737, EC 2.1.1.201). Catalysed by demethylmenaquinone methyltransferase / 2-methoxy-6-polyprenyl-1,4-benzoquinol methylase: QR97_06495.
D-Fructose 6-phosphate => D-Mannose 6-phosphate. D-Mannose 6-phosphate <=> D-Fructose 6-phosphate (R00772, EC 5.3.1.8). Catalysed by mannose-6-phosphate isomerase: QR97_00550, QR97_35905.
D-Mannose 1-phosphate => GDP-mannose. GTP + D-Mannose 1-phosphate <=> Diphosphate + GDP-mannose (R00885, EC 2.7.7.13). Catalysed by mannose-1-phosphate guanylyltransferase: QR97_00490.
GDP-mannose <=> GDP-L-galactose (R00889, EC 5.1.3.18). Catalysed by GDP-D-mannose 3', 5'-epimerase: QR97_38985.
7,8-Dihydroneopterin => 6-(Hydroxymethyl)-7,8-dihydropterin. 7,8-Dihydroneopterin <=> Glycolaldehyde + 6-(Hydroxymethyl)-7,8-dihydropterin (R03504, EC 4.1.2.25). Catalysed by 7,8-dihydroneopterin aldolase/epimerase/oxygenase: QR97_07280.
6-(Hydroxymethyl)-7,8-dihydropterin => Dihydropteroate. 6-(Hydroxymethyl)-7,8-dihydropterin + 4-Aminobenzoate <=> Dihydropteroate + H2O (R03066, EC 2.5.1.15). Catalysed by dihydropteroate synthase: QR97_07290.
6-Hydroxymethyl-7,8-dihydropterin diphosphate => Dihydropteroate. 6-Hydroxymethyl-7,8-dihydropterin diphosphate + 4-Aminobenzoate <=> Diphosphate + Dihydropteroate (R03067, EC 2.5.1.15). Catalysed by dihydropteroate synthase: QR97_07290.
Dihydropteroate => Dihydrofolate. ATP + Dihydropteroate + L-Glutamate <=> ADP + Orthophosphate + Dihydrofolate (R02237, EC 6.3.2.12, 6.3.2.17). Catalysed by dihydrofolate synthase / folylpolyglutamate synthase: QR97_12555.
D-Glucose 1-phosphate => UDP-glucose. UTP + D-Glucose 1-phosphate <=> Diphosphate + UDP-glucose (R00289, EC 2.7.7.9). Catalysed by UTP--glucose-1-phosphate uridylyltransferase: QR97_24365.
UDP-glucose => UDP-glucuronate. UDP-glucose + H2O + 2 NAD+ <=> UDP-glucuronate + 2 NADH + 2 H+ (R00286, EC 1.1.1.22). Catalysed by UDPglucose 6-dehydrogenase: QR97_00430, QR97_30395.
2-Oxo-3-hydroxy-4-phosphobutanoate <=> O-Phospho-4-hydroxy-L-threonine. O-Phospho-4-hydroxy-L-threonine + 2-Oxoglutarate <=> 2-Oxo-3-hydroxy-4-phosphobutanoate + L-Glutamate (R05085, EC 2.6.1.52). Catalysed by phosphoserine aminotransferase: QR97_15330.
Pyridoxine phosphate => Pyridoxal phosphate. Pyridoxine phosphate + Oxygen <=> Hydrogen peroxide + Pyridoxal phosphate (R00278, EC 1.4.3.5). Catalysed by pyridoxamine 5'-phosphate oxidase: QR97_15085, QR97_15255.
(2S)-2-Phospholactate => (2S)-Lactyl-2-diphospho-5'-guanosine. (2S)-2-Phospholactate + GTP <=> (2S)-Lactyl-2-diphospho-5'-guanosine + Diphosphate (R09397, EC 2.7.7.68). Catalysed by 2-phospho-L-lactate/phosphoenolpyruvate guanylyltransferase: QR97_09400.
(2S)-Lactyl-2-diphospho-5'-guanosine + 7,8-Didemethyl-8-hydroxy-5-deazariboflavin => Coenzyme F420-0. 7,8-Didemethyl-8-hydroxy-5-deazariboflavin + (2S)-Lactyl-2-diphospho-5'-guanosine <=> Coenzyme F420-0 + GMP (R09398, EC 2.7.8.28). Catalysed by LPPG:FO 2-phospho-L-lactate transferase: QR97_00505.
D-Glyceraldehyde 3-phosphate => (5-Formylfuran-3-yl)methyl phosphate. (5-Formylfuran-3-yl)methyl phosphate + Orthophosphate + 2 H2O <=> 2 D-Glyceraldehyde 3-phosphate (R10935, EC 4.2.3.153). Catalysed by (5-formylfuran-3-yl)methyl phosphate synthase: QR97_36545.
3-Aminopropanal => beta-Alanine. 3-Aminopropanal + NAD+ + H2O <=> beta-Alanine + NADH + H+ (R00904, EC 1.2.1.3). Catalysed by aldehyde dehydrogenase (NAD+): QR97_02460, QR97_05500, QR97_10305, QR97_13030, QR97_38165.
8-Amino-7-(carboxyamino)nonanoate => Dethiobiotin. 8-Amino-7-(carboxyamino)nonanoate + ATP <=> Dethiobiotin + ADP + Orthophosphate (R12934, EC 6.3.3.3). Catalysed by dethiobiotin synthetase: QR97_20090.
L-Glutamate => gamma-L-Glutamyl-L-cysteine. ATP + L-Glutamate + L-Cysteine <=> ADP + Orthophosphate + gamma-L-Glutamyl-L-cysteine (R00894, EC 6.3.2.2). Catalysed by glutamate---cysteine ligase: QR97_34245.
D-Ribose 5-phosphate + D-Glyceraldehyde 3-phosphate + L-Glutamine => Pyridoxal phosphate. D-Ribose 5-phosphate + D-Glyceraldehyde 3-phosphate + L-Glutamine <=> Pyridoxal phosphate + L-Glutamate + 3 H2O + Orthophosphate (R10089, EC 4.3.3.6). Catalysed by pyridoxal 5'-phosphate synthase pdxS subunit: QR97_33090; pyridoxal 5'-phosphate synthase pdxT subunit: QR97_33095.
7,8-Dihydroneopterin 3'-triphosphate => 7,8-Dihydroneopterin. 7,8-Dihydroneopterin 3'-triphosphate + 3 H2O <=> 7,8-Dihydroneopterin + 3 Orthophosphate (R04620, EC 3.1.3.1). Catalysed by alkaline phosphatase D: QR97_12655, QR97_19965, QR97_26360.
Chorismate => 4-Amino-4-deoxychorismate. Chorismate + L-Glutamine <=> 4-Amino-4-deoxychorismate + L-Glutamate (R01716, EC 2.6.1.85). Catalysed by para-aminobenzoate synthetase component II: QR97_04410; para-aminobenzoate synthetase component I: QR97_39085.
Phylloquinone => Phylloquinol. Phylloquinone + NADH + H+ <=> Phylloquinol + NAD+ (R03816, EC 1.6.5.2). Catalysed by NAD(P)H dehydrogenase (quinone): QR97_09520; NAD(P)H dehydrogenase (quinone): QR97_06320.
Heme => Heme O. Heme + H2O + trans,trans-Farnesyl diphosphate <=> Heme O + Diphosphate (R07411, EC 2.5.1.141). Catalysed by heme o synthase: QR97_26835.
Heme O => Heme A. Heme O + H2O + 2 Acceptor <=> Heme A + 2 Reduced acceptor (R07412, EC 1.17.99.9). Catalysed by heme a synthase: QR97_26815.
GTP => 7,8-Dihydroneopterin 3'-triphosphate. GTP + H2O <=> 7,8-Dihydroneopterin 3'-triphosphate + Formate (R00424, EC 3.5.4.16). Catalysed by GTP cyclohydrolase IA: QR97_07265.
4-Methyl-5-(2-phosphooxyethyl)thiazole + 4-Amino-5-hydroxymethyl-2-methylpyrimidine diphosphate => Thiamin monophosphate. 4-Amino-5-hydroxymethyl-2-methylpyrimidine diphosphate + 4-Methyl-5-(2-phosphooxyethyl)thiazole <=> Diphosphate + Thiamin monophosphate (R03223, EC 2.5.1.3). Catalysed by thiamine-phosphate pyrophosphorylase: QR97_27850.
Menaquinone => Menaquinol. Menaquinone + H+ + NADH <=> Menaquinol + NAD+ (R02964, EC 1.6.5.2). Catalysed by NAD(P)H dehydrogenase (quinone): QR97_09520; NAD(P)H dehydrogenase (quinone): QR97_06320.
NAD+ => NADP+. ATP + NAD+ <=> ADP + NADP+ (R00104, EC 2.7.1.23). Catalysed by NAD+ kinase: ppnK (QR97_00615), QR97_28965.
Tetrahydrofolate <=> THF-L-glutamate. ATP + Tetrahydrofolate + L-Glutamate <=> ADP + Orthophosphate + THF-L-glutamate (R00942, EC 6.3.2.17). Catalysed by dihydrofolate synthase / folylpolyglutamate synthase: QR97_12555.
4-Amino-5-hydroxymethyl-2-methylpyrimidine => 4-Amino-2-methyl-5-(phosphooxymethyl)pyrimidine. ATP + 4-Amino-5-hydroxymethyl-2-methylpyrimidine <=> ADP + 4-Amino-2-methyl-5-(phosphooxymethyl)pyrimidine (R03471, EC 2.7.1.49). Catalysed by hydroxymethylpyrimidine/phosphomethylpyrimidine kinase: QR97_09435.
Enzyme N6-(dihydrolipoyl)lysine <=> Enzyme N6-(lipoyl)lysine. Enzyme N6-(dihydrolipoyl)lysine + NAD+ <=> Enzyme N6-(lipoyl)lysine + NADH + H+ (R07618, EC 1.8.1.4). Catalysed by dihydrolipoyl dehydrogenase: QR97_02770, QR97_22780.
L-Methionine => S-Adenosyl-L-methionine. Orthophosphate + Diphosphate + S-Adenosyl-L-methionine <=> ATP + L-Methionine + H2O (R00177, EC 2.5.1.6). Catalysed by S-adenosylmethionine synthetase: QR97_29810, QR97_36920.
Nicotinamide => Nicotinate. Nicotinamide + H2O <=> Nicotinate + Ammonia (R01268, EC 3.5.1.19). Catalysed by nicotinamidase/pyrazinamidase: QR97_01190.
Nicotinate => Nicotinate D-ribonucleotide. Nicotinate D-ribonucleotide + Diphosphate + ADP + Orthophosphate <=> Nicotinate + 5-Phospho-alpha-D-ribose 1-diphosphate + ATP + H2O + H+ (R01724, EC 6.3.4.21). Catalysed by nicotinate phosphoribosyltransferase: QR97_01195.
Cob(I)alamin => Cobamide coenzyme. ATP + Cob(I)alamin <=> Triphosphate + Cobamide coenzyme (R01492, EC 2.5.1.17). Catalysed by cob(I)alamin adenosyltransferase: QR97_08340; cob(I)alamin adenosyltransferase: QR97_33400.
3-(4-Hydroxyphenyl)pyruvate => Homogentisate. 3-(4-Hydroxyphenyl)pyruvate + Oxygen <=> Homogentisate + CO2 (R02521, EC 1.13.11.27). Catalysed by 4-hydroxyphenylpyruvate dioxygenase: QR97_01140.
L-Cysteine => [Enzyme]-S-sulfanylcysteine. [Enzyme]-cysteine + L-Cysteine <=> [Enzyme]-S-sulfanylcysteine + L-Alanine (R07460, EC 2.8.1.7). Catalysed by cysteine desulfurase: QR97_02650, QR97_08965.
THF-polyglutamate <=> THF-polyglutamate. ATP + THF-polyglutamate(n) + L-Glutamate <=> ADP + Orthophosphate + THF-polyglutamate(n+1) (R04241, EC 6.3.2.17). Catalysed by dihydrofolate synthase / folylpolyglutamate synthase: QR97_12555.

Other genes on the map
QR97_07275: 2-amino-4-hydroxy-6-hydroxymethyldihydropteridine pyrophosphokinase [K00950; EC 2.7.6.3]

This pathway is Biosynthesis of cofactors - Streptomyces sp. PBH53.
KEGG pathway stpb01240

Modules complete in this genome
Adenine ribonucleotide biosynthesis, IMP => ADP,ATP (M00049)
Pyrimidine ribonucleotide biosynthesis, UMP => UDP/UTP,CDP/CTP (M00052)
NAD biosynthesis, aspartate => quinolinate => NAD (M00115)
Pantothenate biosynthesis, valine/L-aspartate => pantothenate (M00119)
Coenzyme A biosynthesis, pantothenate => CoA (M00120)
Cobalamin biosynthesis, cobyrinate a,c-diamide => cobalamin (M00122)
Biotin biosynthesis, pimeloyl-ACP/CoA => biotin (M00123)
Siroheme biosynthesis, glutamyl-tRNA => siroheme (M00846)
Lipoic acid biosynthesis, plants and bacteria, octanoyl-ACP => dihydrolipoyl-E2/H (M00881)
Heme biosynthesis, bacteria, glutamyl-tRNA => coproporphyrin III => heme (M00926)
Pyridoxal phosphate biosynthesis, R5P + glyceraldehyde-3P + glutamine => pyridoxal-P (M00916)
Menaquinone biosynthesis, futalosine pathway (M00930)
